Ruminiclostridium_3 (cgj-tang/MAMBO_MCMC_run): Citrate cycle (TCA cycle)
Organism: Ruminiclostridium papyrosolvens DSM 2782
6 reactions and 10 genes.
The model file names no subsystems; reactions are grouped by the subsystem or pathway that their identifiers have in BiGG, VMH, KEGG or MetaCyc, so a group may be only a fragment of its pathway.

reaction | equation | compartment | EC | gene rule | PMID
S malate hydro lyase fumarate forming | L-Malate ⇌ H2O + Fumarate | cytosol_0 | 4.2.1.2 | (fig|588581.3.peg.666) or (fig|588581.3.peg.665) or (fig|588581.3.peg.1945) or (fig|588581.3.peg.1946) | -
Isocitrate:NADP+ oxidoreductase (decarboxylating) | NADP + Isocitrate ⇌ NADPH + H+ + Oxalosuccinate | cytosol_0 | 1.1.1.42 | fig|588581.3.peg.10 | -
oxalosuccinate carboxy lyase 2 oxoglutarate forming | H+ + Oxalosuccinate → CO2 + 2-Oxoglutarate | cytosol_0 | 1.1.1.42, 4.1.1.- | fig|588581.3.peg.10 | -
isocitrate hydro lyase cis aconitate forming | Isocitrate ⇌ H2O + cis-Aconitate | cytosol_0 | 4.2.1.3 | unknown gene and (fig|588581.3.peg.1773) | -
citrate hydro lyase cis aconitate forming | Citrate ⇌ H2O + cis-Aconitate | cytosol_0 | 4.2.1.3, 4.2.1.4 | unknown gene and (fig|588581.3.peg.1773) | -
acetyl CoA oxaloacetate C acetyltransferase thioester hydrolysing | H2O + Acetyl-CoA + Oxaloacetate → CoA + H+ + Citrate | cytosol_0 | 2.3.3.1, 2.3.3.16, 2.3.3.3 | (fig|588581.3.peg.5) or ((fig|588581.3.peg.3756) or (fig|588581.3.peg.1789) or (fig|588581.3.peg.4353)) | -